Path2Models BMID000000142754: Reactions with no subsystem
Organism: Mycobacterium sp. MOTT36Y
19 reactions and 54 genes.

- AH2 + fumarate(2-) <-> succinate(2-) + an oxidized electron acceptor in the intracellular. succinate:acceptor oxidoreductase (EC 1.3.99.1), encoded by W7S_20775 or W7S_20780 or W7S_20785 or W7S_20790 or W7S_24145 or W7S_24150.
- H(+) + thioredoxin + trioxidosulfanidosulfate(1-) + O-acetyl-L-serine zwitterion <-> thioredoxin disulfide + acetate + L-cysteine zwitterion + HSO(3)(-) in the intracellular. O3-acetyl-L-serine:thiosulfate 2-amino-2-carboxyethyltransferase (reducing, L-cysteine-forming) (EC 2.5.1.47, 2.5.1.49, 4.2.99.8), encoded by W7S_01905 or W7S_09535 or W7S_14240 or W7S_20865.
- citrate <-> acetate + oxaloacetate in the intracellular. citrate oxaloacetate-lyase (forming acetate from the pro-S carboxymethyl group of citrate) (EC 4.1.3.6), encoded by W7S_01460 or W7S_07380 or W7S_08025 or W7S_12335 or W7S_19085 or W7S_01470 or W7S_04370 or W7S_04385.
- 2 H2O + formaldehyde <-> methanol + hydrogen peroxide in the intracellular. methanol:hydrogen-peroxide oxidoreductase (EC 1.11.1.21, 1.11.1.6, 1.11.1.7), encoded by W7S_16825 or W7S_19575 or W7S_12465.
- H2O + cystathionine <-> homocysteine zwitterion + NH4(+) + pyruvate in the intracellular. Cystathionine L-homocysteine-lyase (deaminating) (EC 4.4.1.8), encoded by W7S_09830.
- pyruvate + 2-Hydroxyethyl-ThPP <-> H(+) + 2-acetyllactate + Thiamine diphosphate in the intracellular. 2-Acetolactate pyruvate-lyase (carboxylating) (EC 2.2.1.6), encoded by W7S_02730 or W7S_13235 or W7S_18135 or W7S_18360 or W7S_18365 or W7S_21555 or W7S_24285.
- CoA + pyruvate + NAD(+) <-> NADH(2-) + CO(2) + acetyl-CoA(4-) in the intracellular. pyruvate:NAD+ 2-oxidoreductase (CoA-acetylating) (EC 1.2.1.-, 1.2.1.51, 1.2.4.1, 1.8.1.4, 2.3.1.12), encoded by W7S_03115 or W7S_03550 or W7S_07385 or W7S_07390 or W7S_07395 or W7S_08080 or W7S_10265 or W7S_13460 or W7S_13465 or W7S_20680 or W7S_23020.
- acetyl-CoA(4-) + Carboxybiotin-carboxyl-carrier protein <-> malonyl-CoA(5-) + Holo-[carboxylase] in the intracellular. Acetyl-CoA:carbon-dioxide ligase (ADP-forming) (EC 6.4.1.2), encoded by W7S_04415 or W7S_07365 or W7S_20565.
- ATP + bicarbonate + Holo-[carboxylase] <-> Carboxybiotin-carboxyl-carrier protein + ADP + phosphate in the intracellular. biotin-carboxyl-carrier-protein:carbon-dioxide ligase (ADP-forming) (EC 6.3.4.14), encoded by W7S_07365 or W7S_20565 or W7S_04415.
- CoA + 2-oxoglutarate + NAD(+) <-> NADH(2-) + CO(2) + succinyl-CoA(5-) in the intracellular. 2-Oxoglutarate dehydrogenase complex (EC 1.2.1.52, 1.2.4.2, 1.8.1.4, 2.3.1.61), encoded by W7S_03115 or W7S_07555 or W7S_07560 or W7S_10565 or W7S_20680 or W7S_23020.
- 2 H(+) + 2-oxoglutarate + Enzyme N6-(lipoyl)lysine <-> CO(2) + [Dihydrolipoyllysine-residue succinyltransferase] S-succinyldihydrolipoyllysine in the intracellular. 2-oxoglutarate:[dihydrolipoyllysine-residue succinyltransferase]-lipoyllysine 2-oxidoreductase (decarboxylating, acceptor-succinylating) (EC 1.2.4.2), encoded by W7S_03115 or W7S_07555 or W7S_07560 or W7S_10565 or W7S_20680 or W7S_23020.
- NAD(+) + (2R,3S)-3-isopropylmalate(2-) <-> NADH(2-) + CO(2) + 4-methyl-2-oxopentanoate in the intracellular. RXN-13158.c (EC 1.1.1.85), encoded by W7S_18335.
- 3 H(+) + 2 NADH(2-) + L-histidine zwitterion <-> L-histidinol(1+) + H2O + 2 NAD(+) in the intracellular. L-Histidinol:NAD+ oxidoreductase (EC 1.1.1.23), encoded by W7S_15025.
- isocitrate(3-) <-> citrate in the intracellular. citrate hydroxymutase (EC 4.2.1.3), encoded by W7S_09195 or W7S_15605.
- 2-oxoglutarate + L-lysinium(1+) <-> allysine zwitterion + L-glutamate in the intracellular. L-Lysine:2-oxoglutarate 6-aminotransferase (EC 2.6.1.36), encoded by W7S_20600.
- (2S)-2-isopropylmalate(2-) <-> (2R,3S)-3-isopropylmalate(2-) in the intracellular. 3-isopropylmalate dehydratase (EC 4.2.1.33), encoded by W7S_18300 or W7S_18295.
- glycine + L-tyrosine zwitterion + L-aspartate(1-) + L-lysinium(1+) + L-threonine zwitterion + L-isoleucine zwitterion + L-leucine zwitterion + L-valine zwitterion + L-argininium(1+) + L-asparagine zwitterion + glutamate(1-) + L-glutamine zwitterion + L-proline + L-histidine zwitterion + L-alanine zwitterion + L-serine + L-cysteine zwitterion + L-methionine zwitterion + L-phenylalanine + L-tryptophan zwitterion + AMP + GMP(3-) + CMP + UMP(2-) + dAMP + dGMP(2-) + dCMP(2-) + dTMP + glycogen + ATP -> ADP + phosphate + biomass in the biomass. BIOMASS_REACTION, no gene assigned.
- 2-iminoacetate + C15815 + L-tyrosine zwitterion <-> 4-methyl-5-(2-phosphonatooxyethyl)thiazole(2-) in the intracellular. R07465, encoded by W7S_23390.
- 4-methyl-5-(2-phosphonatooxyethyl)thiazole(2-) <-> C15815 + 1-deoxy-D-xylulose 5-phosphate(2-) + L-tyrosine zwitterion in the intracellular. R07464, encoded by W7S_23390.

Genes: W7S_20775, W7S_20780, W7S_20785, W7S_20790, W7S_24145, W7S_24150, W7S_01460, W7S_07380, W7S_08025, W7S_12335, W7S_19085, W7S_01470, W7S_04370, W7S_04385, W7S_07365, W7S_20565, W7S_04415, W7S_01905, W7S_09535, W7S_14240, W7S_20865, W7S_02730, W7S_13235, W7S_18135, W7S_18360, W7S_18365, W7S_21555, W7S_24285, W7S_16825, W7S_19575, W7S_12465, W7S_23390, W7S_09830, W7S_09195, W7S_15605, W7S_20600, W7S_03115, W7S_03550, W7S_07385, W7S_07390, W7S_07395, W7S_08080, W7S_10265, W7S_13460, W7S_13465, W7S_20680, W7S_23020, W7S_07555, W7S_07560, W7S_10565, W7S_18335, W7S_18300, W7S_18295, W7S_15025